One subsystem of R. opacus model A (LBLQMM/RhodococcusGSM), a genome-scale metabolic model of an organism or community that the file does not name: 3 reactions and 5 genes.
The model file names no subsystems; reactions are grouped by the subsystem or pathway that their identifiers have in BiGG, VMH, KEGG or MetaCyc, so a group may be only a fragment of its pathway.

1. Alcohol dehydrogenase  glycerol  NADP, EC 1.1.1.2, 1.1.1.21, 1.1.1.372
   D-Glyceraldehyde + H+ + NADPH => Glycerol + NADP+  (cytosol)
   Genes: WP_025431806.1 or WP_025431940.1

2. Dihydroxyacetone kinase, EC 2.7.1.29
   ATP + Dihydroxyacetone => ADP + Dihydroxyacetone phosphate + H+  (cytosol)
   Genes: WP_005250844.1

3. D-Glyceraldehyde dehydrogenase, EC 1.2.1.3
   D-Glyceraldehyde + H2O + NAD+ => (R)-Glycerate + 2 H+ + NADH  (cytosol)
   Genes: WP_005239499.1 or WP_005251153.1

Subsystem: Glycerolipid metabolism